Alternate Carbon and Nitrogen source, Amines and Polyamines Metabolism in an organism or community that the file does not name
Subsystem of SRR9222117.asm1 (Gibbons-Lab/2021_microbiome_course_data), a genome-scale metabolic model of an organism or community that the file does not name. It holds 6 reactions and 2 genes.
The model file names no subsystems; reactions are grouped by the subsystem or pathway that their identifiers have in BiGG, VMH, KEGG or MetaCyc, so a group may be only a fragment of its pathway.

reaction | equation | compartment | EC | gene rule | PMID
CHOLINE-SULFATASE-RXN | Choline sulfate + H2O -> Choline + H+ + Sulfate | cytosol | 3.1.6.6 | k141_69_6 | -
Creatinase | Creatine cytosol + H2O -> Sarcosine + Urea | cytosol | - | k141_69_35 | -
Carnitine 3 dehydrogenase | L-Carnitine + NAD+ -> 3 dehydrocarnitine + H+ + NADH | cytosol | - | - | -
3 oxoacid CoA transferase  Succinyl CoA dehydrocarnitine | 3 dehydrocarnitine + Succinyl-CoA -> 3 dehydrocarnitine coenzyme A + Succinate | cytosol | - | - | -
Glycine betaine CoA C acetyltransferase | CoA + 3 dehydrocarnitine coenzyme A <-> Acetyl-CoA + Glycine betaine coenzyme A | cytosol | - | - | -
Glycine betaine CoA thioesterase | Glycine betaine coenzyme A + H2O -> CoA + Glycine betaine + H+ | cytosol | - | - | -

Genes: k141_69_6, k141_69_35